DBVPG1373 (cdanielmachado/yeast_36_strains): Sphingolipid metabolism
Organism: Saccharomyces cerevisiae S288C
63 reactions and 21 genes.
The model file names no subsystems; reactions are grouped by the subsystem or pathway that their identifiers have in BiGG, VMH, KEGG or MetaCyc, so a group may be only a fragment of its pathway.

1. Sphingoid base phosphate phosphatase  sphinganine 1 phosphatase   endoplasmic reticulum (SBPP1er), EC 3.1.3, 3.1.3.-, 3.1.3.4
   H2O + Sphinganine 1 phosphate → Phosphate + Sphinganine  (endoplasmic reticulum)
   Genes: LCB3 or YSR3

2. Ceramide 1 synthase  24C   endoplasmic reticular (CERS124er)
   Sphinganine + Tetracosanoyl CoA n C240CoA → Ceramide 1 Sphinganinen C240 + CoA + H+  (endoplasmic reticulum)
   Genes: LAC1 or LAG1 or YDC1

3. Alkaline ceramidase  ceramide 1   endoplasmic reticulum (CERASE124er)
   Ceramide 1 Sphinganinen C240 + CoA + H+ → Sphinganine + Tetracosanoyl CoA n C240CoA  (endoplasmic reticulum)
   Genes: YDC1

4. Ceramide 1 synthase  26C   endoplasmic reticular (CERS126er)
   Hexacosanoyl CoA n C260CoA + Sphinganine → Ceramide 1 Sphinganinen C260 + CoA + H+  (endoplasmic reticulum)
   Genes: LAC1 or LAG1 or YDC1

5. Alkaline ceramidase  ceramide 1   endoplasmic reticulum (CERASE126er)
   Ceramide 1 Sphinganinen C260 + CoA + H+ → Hexacosanoyl CoA n C260CoA + Sphinganine  (endoplasmic reticulum)
   Genes: YDC1

6. Ceramide 2 synthase  26C   endoplasmic reticular (CERS226er)
   Hexacosanoyl CoA n C260CoA + Phytosphingosine → Ceramide 2 Phytosphingosinen C260 + CoA + H+  (endoplasmic reticulum)
   Genes: LAC1 or LAG1 or YPC1

7. Alkaline ceramidase  ceramide 2   endoplasmic reticulum (CERASE226er)
   Ceramide 2 Phytosphingosinen C260 + CoA + H+ → Hexacosanoyl CoA n C260CoA + Phytosphingosine  (endoplasmic reticulum)
   Genes: YDC1 or YPC1

8. Ceramide 2 synthase  24C   endoplasmic reticular (CERS224er)
   Phytosphingosine + Tetracosanoyl CoA n C240CoA → Ceramide 2 Phytosphingosinen C240 + CoA + H+  (endoplasmic reticulum)
   Genes: LAC1 or LAG1 or YPC1

9. Alkaline ceramidase  ceramide 2   endoplasmic reticulum (CERASE224er)
   Ceramide 2 Phytosphingosinen C240 + CoA + H+ → Phytosphingosine + Tetracosanoyl CoA n C240CoA  (endoplasmic reticulum)
   Genes: YDC1 or YPC1

10. Sphingoid base phosphate phosphatase  phytosphingosine 1 phosphate   endoplasmic reticulum (SBPP2er), EC 3.1.3
   H2O + Phytosphingosine 1 phosphate → Phosphate + Phytosphingosine  (endoplasmic reticulum)
   Genes: LCB3 or YSR3

11. Serine C palmitoyltransferase (SERPT), EC 2.3.1.50
   H+ + Palmitoyl-CoA (n-C16:0CoA) + L-Serine → 3 Dehydrosphinganine + CO2 + CoA  (cytosol)
   Genes: LCB1 and LCB2 and TSC3

12. 3 Dehydrosphinganine reductase (3DSPHR), EC 1.1.1.102
   3 Dehydrosphinganine + H+ + NADPH → NADP+ + Sphinganine  (cytosol)
   Genes: TSC10

13. Ceramide 1 synthase  24C (CERS124)
   Sphinganine + Tetracosanoyl CoA n C240CoA → Ceramide 1 Sphinganinen C240 + CoA + H+  (cytosol)
   Genes: LAC1 or LAG1

14. Ceramide 1 hydroxylase  24C (CERH124_copy1)
   Ceramide 1 Sphinganinen C240 + H+ + NADPH + O2 → Ceramide 2 Phytosphingosinen C240 + H2O + NADP+  (cytosol)
   Genes: SUR2

15. Ceramide 3 synthase  24C (CERS324)
   Ceramide 2 Phytosphingosinen C240 + H+ + NADPH + O2 → Ceramide 3 Phytosphingosinen C240OH + H2O + NADP+  (cytosol)
   Genes: SCS7

16. Inositol phosphorylceramide synthase  ceramide 3  24C   yeast specific (IPCS324_SC)
   Ceramide 3 Phytosphingosinen C240OH + 0.01 Phosphatidyl 1D myo inositol yeast specific → 0.01 1 2 Diacylglycerol yeast specific + 0.01 Inositol phosphorylceramide ceramide 3 24C yeast specific  (cytosol)
   Genes: AUR1

17. Inositol phosphorylceramide  ceramide 3  24C  phospholipase C (IPC324PLC_SC)
   H2O + 0.01 Inositol phosphorylceramide ceramide 3 24C yeast specific → Ceramide 3 Phytosphingosinen C240OH + H+ + 1D-myo-Inositol 1-phosphate  (cytosol)
   Genes: ISC1

18. Mannose inositol phosphorylceramide synthase  ceramide 3  24C   yeast specific (MIPCS324_SC)
   GDP-D-mannose + 0.01 Inositol phosphorylceramide ceramide 3 24C yeast specific → GDP + H+ + 0.01 Mannose inositol phosphorylceramide ceramide 3 24C yeast specific  (cytosol)
   Genes: (CSG2 and SUR1) or (CSG2 and CSH1)

19. Mannose  inositol P 2 ceramide synthase  ceramide 3  24C   yeast specific (MIP2CS324_SC)
   0.01 Mannose inositol phosphorylceramide ceramide 3 24C yeast specific + 0.01 Phosphatidyl 1D myo inositol yeast specific → 0.01 1 2 Diacylglycerol yeast specific + 0.01 Mannose inositol P 2 ceramide ceramide 3 24C yeast specific  (cytosol)
   Genes: IPT1

20. Mannose  inositol P 2 ceramide  ceramide 3  24C  phospholipase C (MIP2C324PLC_SC)
   H2O + 0.01 Mannose inositol P 2 ceramide ceramide 3 24C yeast specific → Ceramide 3 Phytosphingosinen C240OH + H+ + Mannose inositol P 2  (cytosol)
   Genes: ISC1

21. Mannose inositol phosphorylceramide  ceramide 3  24C  phospholipase C (MIPC324PLC_SC)
   H2O + 0.01 Mannose inositol phosphorylceramide ceramide 3 24C yeast specific → Ceramide 3 Phytosphingosinen C240OH + H+ + Mannose 1D myo Inositol 1 phosphate  (cytosol)
   Genes: ISC1

22. Inositol phosphorylceramide synthase  ceramide 2  24C   yeast specific (IPCS224_SC)
   Ceramide 2 Phytosphingosinen C240 + 0.01 Phosphatidyl 1D myo inositol yeast specific → 0.01 1 2 Diacylglycerol yeast specific + 0.01 Inositol phosphorylceramide ceramide 2 24C yeast specific  (cytosol)
   Genes: AUR1

23. Inositol phosphorylceramide  ceramide 2  24C  phospholipase C (IPC224PLC_SC)
   H2O + 0.01 Inositol phosphorylceramide ceramide 2 24C yeast specific → Ceramide 2 Phytosphingosinen C240 + H+ + 1D-myo-Inositol 1-phosphate  (cytosol)
   Genes: ISC1

24. Mannose inositol phosphorylceramide synthase  ceramide 2  24C   yeast specific (MIPCS224_SC)
   GDP-D-mannose + 0.01 Inositol phosphorylceramide ceramide 2 24C yeast specific → GDP + H+ + 0.01 Mannose inositol phosphorylceramide ceramide 2 24C yeast specific  (cytosol)
   Genes: (CSG2 and SUR1) or (CSG2 and CSH1)

25. Mannose  inositol P 2 ceramide synthase  ceramide 2  26C   yeast specific (MIP2CS224_SC)
   0.01 Mannose inositol phosphorylceramide ceramide 2 24C yeast specific + 0.01 Phosphatidyl 1D myo inositol yeast specific → 0.01 1 2 Diacylglycerol yeast specific + 0.01 Mannose inositol P 2 ceramide ceramide 2 24C yeast specific  (cytosol)
   Genes: IPT1

26. Mannose  inositol P 2 ceramide  ceramide 2  24C  phospholipase C (MIP2C224PLC_SC)
   H2O + 0.01 Mannose inositol P 2 ceramide ceramide 2 24C yeast specific → Ceramide 2 Phytosphingosinen C240 + H+ + Mannose inositol P 2  (cytosol)
   Genes: ISC1

27. Mannose inositol phosphorylceramide  ceramide 2  24C  phospholipase C (MIPC224PLC_SC)
   H2O + 0.01 Mannose inositol phosphorylceramide ceramide 2 24C yeast specific → Ceramide 2 Phytosphingosinen C240 + H+ + Mannose 1D myo Inositol 1 phosphate  (cytosol)
   Genes: ISC1

28. Ceramide 1 hydroxylase  24C (CERH124_copy2)
   Ceramide 1 Sphinganinen C240 + H+ + NADPH + O2 → Ceramide 2 Phytosphingosinen C240 + H2O + NADP+  (cytosol)
   Genes: SCS7

29. Inositol phosphorylceramide synthase  ceramide 1  24C   yeast specific (IPCS124_SC)
   Ceramide 1 Sphinganinen C240 + 0.01 Phosphatidyl 1D myo inositol yeast specific → 0.01 1 2 Diacylglycerol yeast specific + 0.01 Inositol phosphorylceramide ceramide 1 24C yeast specific  (cytosol)
   Genes: AUR1

30. Inositol phosphorylceramide  ceramide 1  24C  phospholipase C (IPC124PLC_SC)
   H2O + 0.01 Inositol phosphorylceramide ceramide 1 24C yeast specific → Ceramide 1 Sphinganinen C240 + H+ + 1D-myo-Inositol 1-phosphate  (cytosol)
   Genes: ISC1

31. Mannose inositiol phophorylceramide synthase  ceramide 1  24C   yeast specific (MIPCS124_SC)
   GDP-D-mannose + 0.01 Inositol phosphorylceramide ceramide 1 24C yeast specific → GDP + H+ + 0.01 Mannose inositol phosphorylceramide ceramide 1 24C yeast specific  (cytosol)
   Genes: (CSG2 and SUR1) or (CSG2 and CSH1)

32. Mannose  inositol P 2 ceramide synthase  ceramide 1  24C   yeast specific (MIP2CS124_SC)
   0.01 Mannose inositol phosphorylceramide ceramide 1 24C yeast specific + 0.01 Phosphatidyl 1D myo inositol yeast specific → 0.01 1 2 Diacylglycerol yeast specific + 0.01 Mannose inositol P 2 ceramide ceramide 1 24C yeast specific  (cytosol)
   Genes: IPT1

33. Mannose  inositol P 2 ceramide  ceramide 1  24C  phospholipase C (MIP2C124PLC_SC)
   H2O + 0.01 Mannose inositol P 2 ceramide ceramide 1 24C yeast specific → Ceramide 1 Sphinganinen C240 + H+ + Mannose inositol P 2  (cytosol)
   Genes: ISC1

34. Mannose inositol phosphorylceramide  ceramide 1  24C  phospholipase C (MIPC124PLC_SC)
   H2O + 0.01 Mannose inositol phosphorylceramide ceramide 1 24C yeast specific → Ceramide 1 Sphinganinen C240 + H+ + Mannose 1D myo Inositol 1 phosphate  (cytosol)
   Genes: ISC1

35. Ceramide 1 synthase  26C (CERS126)
   Hexacosanoyl CoA n C260CoA + Sphinganine → Ceramide 1 Sphinganinen C260 + CoA + H+  (cytosol)
   Genes: LAC1 or LAG1

36. Ceramide 1 hydroxylase  26C (CERH126_copy1)
   Ceramide 1 Sphinganinen C260 + H+ + NADPH + O2 → Ceramide 2 Phytosphingosinen C260 + H2O + NADP+  (cytosol)
   Genes: SUR2

37. Ceramide 3 synthase  26C (CERS326)
   Ceramide 2 Phytosphingosinen C260 + H+ + NADPH + O2 → Ceramide 3 Phytosphingosinen C260OH + H2O + NADP+  (cytosol)
   Genes: SCS7

38. Inositol phosphorylceramide synthase  ceramide 3  26C   yeast specific (IPCS326_SC)
   Ceramide 3 Phytosphingosinen C260OH + 0.01 Phosphatidyl 1D myo inositol yeast specific → 0.01 1 2 Diacylglycerol yeast specific + 0.01 Inositol phosphorylceramide ceramide 3 26C yeast specific  (cytosol)
   Genes: AUR1

39. Inositol phosphorylceramide  ceramide 3  26C  phospholipase C (IPC326PLC_SC)
   H2O + 0.01 Inositol phosphorylceramide ceramide 3 26C yeast specific → Ceramide 3 Phytosphingosinen C260OH + H+ + 1D-myo-Inositol 1-phosphate  (cytosol)
   Genes: ISC1

40. Mannose inositol phosphorylceramide synthase  ceramide 3  26C   yeast specific (MIPCS326_SC)
   GDP-D-mannose + 0.01 Inositol phosphorylceramide ceramide 3 26C yeast specific → GDP + H+ + 0.01 Mannose inositol phosphorylceramide ceramide 3 26C  (cytosol)
   Genes: (CSG2 and SUR1) or (CSG2 and CSH1)

41. Mannose  inositol P 2 ceramide synthase  ceramide 3  26C   yeast specific (MIP2CS326_SC)
   0.01 Mannose inositol phosphorylceramide ceramide 3 26C + 0.01 Phosphatidyl 1D myo inositol yeast specific → 0.01 1 2 Diacylglycerol yeast specific + 0.01 Mannose inositol P 2 ceramide ceramide 3 26C yeast specific  (cytosol)
   Genes: IPT1

42. Mannose  inositol P 2 ceramide  ceramide 3  26C  phospholipase C (MIP2C326PLC_SC)
   H2O + 0.01 Mannose inositol P 2 ceramide ceramide 3 26C yeast specific → Ceramide 3 Phytosphingosinen C260OH + H+ + Mannose inositol P 2  (cytosol)
   Genes: ISC1

43. Mannose inositol phosphorylceramide  ceramide 3  26C  phospholipase C (MIPC326PLC_SC)
   H2O + 0.01 Mannose inositol phosphorylceramide ceramide 3 26C → Ceramide 3 Phytosphingosinen C260OH + H+ + Mannose 1D myo Inositol 1 phosphate  (cytosol)
   Genes: ISC1

44. Inositol phosphoryceramide synthase  ceramide 2  26C   yeast specific (IPCS226_SC)
   Ceramide 2 Phytosphingosinen C260 + 0.01 Phosphatidyl 1D myo inositol yeast specific → 0.01 1 2 Diacylglycerol yeast specific + 0.01 Inositol phosphorylceramide ceramide 2 26C yeast specific  (cytosol)
   Genes: AUR1

45. Inositol phosphorylceramide  ceramide 2  26C  phospholipase C (IPC226PLC_SC)
   H2O + 0.01 Inositol phosphorylceramide ceramide 2 26C yeast specific → Ceramide 2 Phytosphingosinen C260 + H+ + 1D-myo-Inositol 1-phosphate  (cytosol)
   Genes: ISC1

46. Mannose inositol phosphorylceramide synthase  ceramide 2  26C   yeast specific (MIPCS226_SC)
   GDP-D-mannose + 0.01 Inositol phosphorylceramide ceramide 2 26C yeast specific → GDP + H+ + 0.01 Mannose inositol phosphorylceramide ceramide 2 26C yeast specific  (cytosol)
   Genes: (CSG2 and SUR1) or (CSG2 and CSH1)

47. Mannose  inositol P 2 ceramide synthase  ceramide 2  24C   yeast specific (MIP2CS226_SC)
   0.01 Mannose inositol phosphorylceramide ceramide 2 26C yeast specific + 0.01 Phosphatidyl 1D myo inositol yeast specific → 0.01 1 2 Diacylglycerol yeast specific + 0.01 Mannose inositol P 2 ceramide ceramide 2 26C yeast specific  (cytosol)
   Genes: IPT1

48. Mannose  inositol P 2 ceramide  ceramide 2  26C  phospholipase C (MIP2C226PLC_SC)
   H2O + 0.01 Mannose inositol P 2 ceramide ceramide 2 26C yeast specific → Ceramide 2 Phytosphingosinen C260 + H+ + Mannose inositol P 2  (cytosol)
   Genes: ISC1

49. Mannose inositol phosphorylceramide  ceramide 2  26C  phospholipase C (MIPC226PLC_SC)
   H2O + 0.01 Mannose inositol phosphorylceramide ceramide 2 26C yeast specific → Ceramide 2 Phytosphingosinen C260 + H+ + Mannose 1D myo Inositol 1 phosphate  (cytosol)
   Genes: ISC1

50. Ceramide 1 hydroxylase  26C (CERH126_copy2)
   Ceramide 1 Sphinganinen C260 + H+ + NADPH + O2 → Ceramide 2 Phytosphingosinen C260 + H2O + NADP+  (cytosol)
   Genes: SCS7

51. Inositol phosphorylceramide synthase  ceramide 1  26C   yeast specific (IPCS126_SC)
   Ceramide 1 Sphinganinen C260 + 0.01 Phosphatidyl 1D myo inositol yeast specific → 0.01 1 2 Diacylglycerol yeast specific + 0.01 Inositol phosphorylceramide ceramide 1 26C yeast specific  (cytosol)
   Genes: AUR1

52. Inositol phosphorylceramide  ceramide 1  26C  phospholipase C (IPC126PLC_SC)
   H2O + 0.01 Inositol phosphorylceramide ceramide 1 26C yeast specific → Ceramide 1 Sphinganinen C260 + H+ + 1D-myo-Inositol 1-phosphate  (cytosol)
   Genes: ISC1

53. Mannose inositol phosphorylceramide synthase  ceramide 1  26C   yeast specific (MIPCS126_SC)
   GDP-D-mannose + 0.01 Inositol phosphorylceramide ceramide 1 26C yeast specific → GDP + H+ + 0.01 Mannose inositol phosphorylceramide ceramide 1 26C yeast specific  (cytosol)
   Genes: (CSG2 and SUR1) or (CSG2 and CSH1)

54. Mannose  inositol P 2 ceramide synthase  ceramide 1  26C   yeast specific (MIP2CS126_SC)
   0.01 Mannose inositol phosphorylceramide ceramide 1 26C yeast specific + 0.01 Phosphatidyl 1D myo inositol yeast specific → 0.01 1 2 Diacylglycerol yeast specific + 0.01 Mannose inositol P 2 ceramide ceramide 1 26C yeast specific  (cytosol)
   Genes: IPT1

55. Mannose  inositol P 2 ceramide  ceramide 1  26C  phospholipase C (MIP2C126PLC_SC)
   H2O + 0.01 Mannose inositol P 2 ceramide ceramide 1 26C yeast specific → Ceramide 1 Sphinganinen C260 + H+ + Mannose inositol P 2  (cytosol)
   Genes: ISC1

56. Mannose inositol phosphorylceramide  ceramide 1  26C  phospholipase C (MIPC126PLC_SC)
   H2O + 0.01 Mannose inositol phosphorylceramide ceramide 1 26C yeast specific → Ceramide 1 Sphinganinen C260 + H+ + Mannose 1D myo Inositol 1 phosphate  (cytosol)
   Genes: ISC1

57. Phytosphingosine synthesis (PSPHS), EC 1.14.13.169
   H+ + NADPH + O2 + Sphinganine → H2O + NADP+ + Phytosphingosine  (cytosol)
   Genes: SUR2

58. Ceramide 2 synthase  24C (CERS224)
   Phytosphingosine + Tetracosanoyl CoA n C240CoA → Ceramide 2 Phytosphingosinen C240 + CoA + H+  (cytosol)
   Genes: LAC1 or LAG1

59. Ceramide 2 synthase  26C (CERS226)
   Hexacosanoyl CoA n C260CoA + Phytosphingosine → Ceramide 2 Phytosphingosinen C260 + CoA + H+  (cytosol)
   Genes: LAC1 or LAG1

60. Sphingolipid long chain base kinase  phytosphingosine (SLCBK2), EC 2.7.1.91
   ATP + Phytosphingosine → ADP + H+ + Phytosphingosine 1 phosphate  (cytosol)
   Genes: LCB4 or LCB5

61. Phytosphingosine phosphate lyase (PSPHPL), EC 4.1.2.27
   Phytosphingosine 1 phosphate → 2 Hydroxy hexadecanal + Ethanolamine phosphate  (cytosol)
   Genes: DPL1

62. Sphingolipid long chain base kinase  sphinganine (SLCBK1), EC 2.7.1.91
   ATP + Sphinganine → ADP + H+ + Sphinganine 1 phosphate  (cytosol)
   Genes: LCB5 or LCB4

63. Sphinganine phosphate lyase (SPHPL), EC 4.1.2.27
   Sphinganine 1 phosphate → Ethanolamine phosphate + Hexadecanal  (cytosol)
   Genes: DPL1

Genes: TSC10, YDC1, YPC1, SUR2, LAC1, LAG1, SCS7, ISC1, AUR1, IPT1, CSG2, SUR1, CSH1, DPL1, LCB3, YSR3, LCB1, LCB2, TSC3, LCB5, LCB4